1950477.0 (lanl/friendlyNets), a genome-scale metabolic model of Bacteroidales bacterium UBA3289: subsystems with one or two reactions
The model file names no subsystems; reactions are grouped by the subsystem or pathway that their identifiers have in BiGG, VMH, KEGG or MetaCyc, so a group may be only a fragment of its pathway.

Biosynthesis of siderophore group nonribosomal peptides
- H2O + Isochorismate -> Pyruvate + 2,3-Dihydroxy-2,3-dihydrobenzoate in the cytosol. Isochorismate pyruvate-hydrolase (EC 3.3.2.1), encoded by MDA3822541.1 or MDA3821622.1.

glycerol-3-phosphate to cytochrome bo oxidase electron transfer
- Glycerol-3-phosphate + Ubiquinone-8 -> Glycerone-phosphate + Ubiquinol-8 in the cytosol. sn-glycerol 3-phosphate:ubiquinone-8 oxidoreductase (EC 1.1.5.3, 1.1.99.5), encoded by MDA3821219.1.
- Glycerol-3-phosphate + 2-Demethylmenaquinone 8 -> Glycerone-phosphate + 2-Demethylmenaquinol 8 in the cytosol. anaerobic glycerol-3-phosphate dehydrogenase (EC 1.1.5.3, 1.1.99.5), encoded by MDA3821219.1.

superpathway of (Kdo)2-lipid A biosynthesis
- D-Arabinose5-phosphate <-> D-Ribulose5-phosphate in the cytosol. D-arabinose-5-phosphate aldose-ketose-isomerase (EC 5.3.1.13), encoded by MDA3822542.1 or MDA3822059.1 or MDA3822387.1.

D-arabinose degradation II
- D-Arabinose <-> D-Ribulose in the cytosol. D-arabinose aldose-ketose-isomerase (EC 5.3.1.3), encoded by MDA3822173.1.

Taurine and hypotaurine metabolism
- ATP + Acetate <-> Acetylphosphate + ADP in the cytosol. ATP:acetate phosphotransferase (EC 2.7.2.1, 2.7.2.15), encoded by MDA3821058.1.
- Phosphate + Acetyl-CoA <-> CoA + Acetylphosphate in the cytosol. acetyl-CoA:phosphate acetyltransferase (EC 2.3.1.8), encoded by MDA3822096.1 or MDA3821059.1.

2-deoxy-D-glucose 6-phosphate degradation
- 2-Deoxy-D-gluconate + NAD <-> 3-Dehydro-2-deoxy-D-gluconate + NADH + H+ in the cytosol. 2-deoxy-D-gluconate 3-dehydrogenase (EC 1.1.1.125), encoded by MDA3824285.1.
- 2-Deoxy-D-glucose 6-phosphate + H2O -> 2-Deoxy-D-glucose + Phosphate + H+ in the cytosol. 2-Deoxy-D-glucose 6-phosphate phosphohydrolase (EC 3.1.3.68), encoded by MDA3823917.1.

Cyanoamino acid metabolism
- L-3-Cyanoalanine + L-Glutamate <-> gamma-Glutamyl-beta-cyanoalanine + H2O in the cytosol. (5-Glutamyl)-peptide:amino-acid 5-glutamyltransferase (EC 2.3.2.2), encoded by MDA3821278.1.

L-lysine biosynthesis I
- L-Aspartate4-semialdehyde + Pyruvate -> Dihydrodipicolinate + 2 H2O + H+ in the cytosol. L-Aspartate-4-semialdehyde hydro-lyase (adding pyruvate and cyclizing) (EC 4.2.1.52), encoded by MDA3823982.1.

glycerol degradation I
- Glycerol [cytosol] <-> Glycerol [extracellular space]. glycerol transport in/out via diffusion reversible, encoded by MDA3821916.1.

L-idonate degradation
- GLCN + NADP <-> 5-Dehydrogluconate + NADPH + H+ in the cytosol. D-Gluconate:NADP+ 5-oxidoreductase (EC 1.1.1.69), encoded by MDA3823771.1.

superoxide radicals degradation
- O2 + H2O2 -> 2 O2- + 2 H+ in the cytosol. Superoxide:superoxide oxidoreductase (EC 1.15.1.1), encoded by MDA3823920.1.

choline-O-sulfate degradation
- Choline sulfate + H2O -> Choline + Sulfate + H+ in the cytosol. Choline sulfate sulfohydrolase (EC 3.1.6.6), encoded by MDA3823886.1 or MDA3821777.1 or MDA3824120.1.

Lipid A-core biosynthesis (E. coli K-12)
- kdo2-lipid a + 3 H+ + ADP-L-glycero-D-manno-heptose -> ADP + heptosyl-kdo2-lipidA in the cytosol. heptosyltransferase I (LPS core synthesis) (EC 2.4.-.-), no gene assigned.
- ADP-L-glycero-D-manno-heptose + heptosyl-kdo2-lipidA <-> heptosyl-heptosyl-kdo2-lipidA + ADP in the cytosol. heptosyltransferase II (LPS core synthesis) (EC 2.-.-.-), encoded by MDA3822397.1.

ATP biosynthesis
- ADP [cytosol] + Phosphate [cytosol] + 4 H+ [extracellular space] <-> H2O [cytosol] + ATP [cytosol] + 3 H+ [cytosol]. F(1)-ATPase (EC 3.6.3.14, 7.1.2.2), encoded by MDA3821774.1 or MDA3821773.1 or (MDA3821502.1 and (MDA3821872.1 or MDA3822400.1 or MDA3824092.1) and (MDA3821871.1 or MDA3824093.1 or MDA3821500.1) and (MDA3821873.1 or MDA3822399.1) and MDA3821501.1) or MDA3821775.1.

Tyrosine metabolism
- H+ + Fumarate + Acetoacetate <-> Fumarylacetoacetate + H2O in the cytosol. 4-fumarylacetoacetate fumarylhydrolase (EC 3.7.1.2), encoded by MDA3821479.1.
- L-Tyrosine -> 4-Coumarate + NH3 in the cytosol. L-tyrosine ammonia-lyase (trans-p-hydroxycinnamate-forming) (EC 4.3.1.23, 4.3.1.25), no gene assigned.

D-Alanine metabolism
- L-Alanine <-> D-Alanine in the cytosol. alanine racemase (EC 5.1.1.1), encoded by MDA3822916.1 or MDA3823062.1 or MDA3821612.1.
- ATP + 2 D-Alanine -> ADP + Phosphate + H+ + Ala-Ala in the cytosol. D-AlanineD-Alanine ligase (ADP-forming) (EC 6.3.2.4), encoded by MDA3823264.1.

superpathway of methylglyoxal degradation
- D-Lactate + Ubiquinone-8 -> Pyruvate + Ubiquinol-8 in the cytosol. D-lactate dehydrogenase (EC 1.1.-.-, 1.1.2.4, 1.1.5.-), encoded by MDA3821130.1.

aerobic respiration I (cytochrome c)
- NADH + H+ + Ubiquinone-8 -> NAD + Ubiquinol-8 in the cytosol. dihydronicotinamide adenine dinucleotide-coenzyme Q reductase (EC 1.6.5.2, 1.6.5.3, 1.6.5.9), encoded by MDA3823234.1.
- Succinate + Ubiquinone-8 <-> Fumarate + Ubiquinol-8 in the cytosol. fumarate reductase complex (i.e. FRD, involved in anaerobic respiration, repressed in aerobic respiration) (EC 1.3.5.1, 1.3.99.1), encoded by MDA3822667.1 or MDA3822668.1 or MDA3822666.1.

fructoselysine and psicoselysine degradation
- psicoselysine <-> fructoselysine in the cytosol. fructoselysine 3-epimerase (EC 5.1.3.41), encoded by MDA3823071.1.

Synthesis and degradation of ketone bodies
- Succinyl-CoA + Acetoacetate <-> Succinate + Acetoacetyl-CoA in the cytosol. succinyl-CoA:acetoacetate CoA-transferase (EC 2.8.3.5), encoded by MDA3821766.1 and MDA3821767.1.
- Acetyl-CoA + Acetoacetate -> HMG-CoA in the cytosol. (S)-3-hydroxy-3-methylglutaryl-CoA acetoacetate-lyase (acetyl-CoA-forming) (EC 4.1.3.4), no gene assigned.

Selenocompound metabolism
- Selenide + H2O + ATP -> Selenophosphate + Phosphate + AMP + 2 H+ in the cytosol. ATP:selenide, water phosphotransferase (EC 2.7.9.3), encoded by MDA3824139.1.

pyruvate to cytochrome bo oxidase electron transfer
- H2O + Pyruvate + Ubiquinone-8 -> CO2 + Acetate + Ubiquinol-8 in the cytosol. pyruvic (cytochrome b1) dehydrogenase (EC 1.2.2.2, 1.2.5.1), encoded by MDA3823910.1.

long-chain fatty acid activation
- ATP + CoA + ocdca -> PPi + AMP + H+ + strcoa in the cytosol. acyl-coenzyme A ligase (EC 6.2.1.3), encoded by MDA3822228.1 or MDA3822925.1 or MDA3821412.1.
- ATP + CoA + Myristic acid -> PPi + AMP + H+ + Myristoyl-CoA in the cytosol. acyl-coenzyme A ligase (EC 6.2.1.3), encoded by MDA3822228.1 or MDA3822925.1 or MDA3821412.1.

Caprolactam degradation
- 2-Oxepanone + H2O <-> 6-Hydroxyhexanoate + H+ in the cytosol. epsilon-Caprolactone lactonohydrolase (EC 3.1.1.-, 3.1.1.17), encoded by MDA3822321.1.

trehalose biosynthesis I
- UDP-glucose + D-glucose-6-phosphate <-> UDP + Trehalose 6-phosphate in the cytosol. UDPglucose:D-glucose-6-phosphate 1-alpha-D-glucosyltransferase (EC 2.4.1.15), encoded by MDA3824172.1.

D-Glutamine and D-glutamate metabolism
- D-Glutamate + UDP-N-acetylmuramoyl-L-alanine + ATP -> ADP + Phosphate + H+ + UDP-N-acetylmuramoyl-L-alanyl-D-glutamate in the cytosol. UDP-N-acetylmuramoyl-L-alanine:D-glutamate ligase(ADP-forming) (EC 6.3.2.9), encoded by MDA3823563.1.

beta-Alanine metabolism
- beta-Alanine + NADH + 2 H+ <-> 3-Aminopropanal + H2O + NAD in the cytosol. 3-aminopropanal:NAD+ oxidoreductase (EC 1.2.1.-, 1.2.1.19, 1.2.1.3), encoded by MDA3824290.1.

Aminobenzoate degradation
- 4-Nitrophenyl phosphate + H2O -> PNP + Phosphate in the cytosol. 4-Nitrophenyl phosphate phosphohydrolase (EC 3.1.3.1, 3.1.3.2, 3.1.3.41), encoded by MDA3821247.1 or MDA3823014.1.

superpathway of histidine, purine, and pyrimidine biosynthesis
- S-Dihydroorotate + Ubiquinone-8 -> Orotate + Ubiquinol-8 in the cytosol. (S)-dihydroorotate:quinone oxidoreductase (EC 1.3.3.1, 1.3.5.2), encoded by MDA3823057.1.

muropeptide degradation
- L-alanine-D-glutamate <-> L-alanine-L-glutamate in the cytosol. L-alanyl-gamma-glutamate epimerase (EC 5.1.1.-, 5.1.1.20), encoded by MDA3824279.1.

sedoheptulose bisphosphate bypass
- ATP + Sedoheptulose7-phosphate -> ADP + H+ + Sedoheptulose 1,7-bisphosphate in the cytosol. ATP:Sedoheptulose 7-phosphate 1-phosphotransferase (EC 2.7.1.11), encoded by MDA3823722.1 or MDA3821417.1 or MDA3822058.1.

enterobacterial common antigen biosynthesis
- dTDP-4-amino-4,6-dideoxy-D-galactose + 2-Oxoglutarate <-> L-Glutamate + dTDP-4-oxo-6-deoxy-D-glucose in the cytosol. dTDP-4-amino-4,6-dideoxy-D-galactose:2-oxoglutarate aminotransferase (EC 2.6.1.-, 2.6.1.33, 2.6.1.59), encoded by MDA3823486.1.

methanogenesis from trimethylamine
- (CH3)3N + MttC-Proteins + H+ <-> (CH3)2NH + Methylated-MttC-Proteins in the cytosol. trimethylamine-corrinoid protein Co-methyltransferase (EC 2.1.1.250), encoded by MDA3823141.1.

thiamine diphosphate biosynthesis I (E. coli)
- (2R,5Z)-4-methyl-5-[2-(phosphonatooxy)ethylidene]-2,5-dihydro-1,3-thiazole-2-carboxylate + 2 H+ + 4-Amino-2-methyl-5-diphosphomethylpyrimidine -> CO2 + PPi + Thiamine phosphate in the cytosol. thiamin phosphate synthase (EC 2.5.1.3), encoded by MDA3823989.1 or MDA3823991.1.

thiazole biosynthesis II (aerobic bacteria)
- C-terminal Gly-Gly residue + 2 H2O + H+ + (2R,5Z)-4-methyl-5-[2-(phosphonatooxy)ethylidene]-2,5-dihydro-1,3-thiazole-2-carboxylate -> 1-deoxy-D-xylulose5-phosphate + Iminoglycine + C-terminal Gly-NH-CH(2)-C(O)SH residue in the cytosol. thiazole synthase (EC 2.8.1.10), encoded by MDA3823988.1.

pyruvate fermentation to acetate and lactate I
- NAD + CoA + Pyruvate -> NADH + CO2 + Acetyl-CoA in the cytosol. pyruvate:NAD+ 2-oxidoreductase (CoA-acetylating) (EC 1.2.1.-, 1.2.1.M10, 1.2.4.1), encoded by MDA3822126.1.

methylerythritol phosphate pathway I
- Oxidized-flavodoxins + H2O + 1-Hydroxy-2-methyl-2-butenyl 4-diphosphate <-> Reduced-flavodoxins + 2 H+ + 2-C-methyl-D-erythritol2-4-cyclodiphosphate in the cytosol. rxn43581_c0 (EC 1.17.7.3), encoded by MDA3822895.1.

UDP-N-acetyl-beta-L-fucosamine biosynthesis
- UDP-2-acetamido-2,6-dideoxy-beta-L-talose <-> UDP-2-acetamido-2,6-dideoxy-L-galactose(2-) in the cytosol. UDP-2-acetamido-2,6-dideoxy-beta-L-talose 2-epimerase (EC 5.1.3.28), encoded by MDA3824088.1.

lipoate biosynthesis and incorporation III (Bacillus)
- Gcv-H + Octanoyl-ACP <-> N(6)-octanoyl-L-lysine residue + H+ + ACP in the cytosol. octanoyl:GcvH transferase (EC 2.3.1.181), encoded by MDA3823060.1.

glycogen degradation I
- Phosphate + Maltotetraose -> Glucose-1-phosphate + Amylotriose in the cytosol. maltodextrin phosphorylase (EC 2.4.1.1), encoded by MDA3824313.1 or MDA3822625.1 or MDA3823230.1.

Nitrogen metabolism
- Carbamate + 2 H+ -> CO2 + NH3 in the cytosol. carbamate hydro-lyase (EC 3.5.1.110, 4.2.1.104), no gene assigned.

Tryptophan metabolism
- 2-Amino-3-carboxymuconate semialdehyde -> H2O + Quinolinate in the cytosol. rxn02989, no gene assigned.

L-lysine degradation VII
- H2O2 + 2-Oxo-6-aminocaproate -> 5-Aminopentanoate + H2O + CO2 in the cytosol. RXN-8243, no gene assigned.

rubber biosynthesis
- Isopentenyldiphosphate + Farnesyldiphosphate -> trans,trans,cis-Geranylgeranyl diphosphate + PPi + H+ in the cytosol. Farnesyl diphosphate:Isopentenyl diphosphate farnesyl cistransferase (EC 2.5.1.-), no gene assigned.

Biotin metabolism
- 8-Amino-7-oxononanoate + S-Adenosyl-L-methionine -> 7-8-Diaminononanoate + S-Adenosyl-4-methylthio-2-oxobutanoate in the cytosol. S-Adenosyl-L-methionine:8-amino-7-oxononanoate aminotransferase (EC 2.6.1.62), no gene assigned.
- ATP + CO2 + 7-8-Diaminononanoate -> ADP + Phosphate + 3 H+ + Dethiobiotin in the cytosol. 7,8-Diaminononanoate:carbon-dioxide cyclo-ligase (EC 6.3.3.3), no gene assigned.

pyridoxal 5'-phosphate biosynthesis II
- L-Glutamine + ribose-5-phosphate + Glyceraldehyde3-phosphate -> 3 H2O + Phosphate + Pyridoxal phosphate + L-Glutamate + H+ in the cytosol. pyridoxal 5'-phosphate synthase (glutamine hydrolyzing) (EC 4.3.3.6), no gene assigned.

L-histidine degradation V
- Pyruvate + L-Histidine -> L-Alanine in the cytosol. rxn45106_c0 (EC 2.6.1.58), no gene assigned.

mixed acid fermentation
- Phosphate + Oxaloacetate -> Phosphoenolpyruvate + H2CO3 in the cytosol. phosphate:oxaloacetate carboxy-lyase (phosphorylating) (EC 4.1.1.31), no gene assigned.

L-methionine biosynthesis I
- Dehydroalanine -> 2-iminiopropanoate in the cytosol. rxn41492_c0, no gene assigned.
- H2O + 2-iminiopropanoate -> NH3 + Pyruvate in the cytosol. rxn44493_c0, no gene assigned.

L-cysteine degradation II
- L-Cysteine -> H+ + H2S + Dehydroalanine in the cytosol. rxn47875_c0, no gene assigned.